Selenocompound metabolism - Sporosarcina sp. PTS2304
KEGG pathway spos00450
Organism: Sporosarcina sp. PTS2304 (Prokaryotes > Bacteria > Bacilli > Sporosarcina)
Projected from a reference pathway through KEGG orthologs, so not all of it need apply to this organism.
Only part of this genome's gene assignments is listed here.
Class: Metabolism > Metabolism of other amino acids

## Reactions
* Hydrogen selenide => Selenophosphoric acid. ATP + Hydrogen selenide + H2O <=> AMP + Selenophosphoric acid + Orthophosphate (R03595, EC 2.7.9.3). Catalysed by selenide, water dikinase: selD (DV702_13120).
* Selenate => Adenylyl selenate. ATP + Selenate <=> Diphosphate + Adenylyl selenate (R04929, EC 2.7.7.4). Catalysed by sulfate adenylyltransferase: sat (DV702_09625).
* L-Selenocystathionine => Selenohomocysteine. L-Selenocystathionine + H2O <=> Selenohomocysteine + Ammonia + Pyruvate (R04941, EC 4.4.1.13). Catalysed by cysteine-S-conjugate beta-lyase: DV702_11860.
* Selenohomocysteine => L-Selenomethionine. Selenohomocysteine + 5-Methyltetrahydropteroyltri-L-glutamate <=> L-Selenomethionine + Tetrahydropteroyltri-L-glutamate (R09365, EC 2.1.1.13, 2.1.1.14). Catalysed by 5-methyltetrahydrofolate--homocysteine methyltransferase: metH (DV702_12380); 5-methyltetrahydropteroyltriglutamate--homocysteine methyltransferase: metE (DV702_07440).
* L-Selenomethionine => Methaneselenol. L-Selenomethionine + H2O <=> Methaneselenol + Ammonia + 2-Oxobutanoate (R04770, EC 4.4.1.11). Catalysed by methionine-gamma-lyase: DV702_06800.
* L-Selenomethionine => Selenomethionyl-tRNA(Met). ATP + L-Selenomethionine + tRNA(Met) <=> AMP + Diphosphate + Selenomethionyl-tRNA(Met) (R04773, EC 6.1.1.10). Catalysed by methionyl-tRNA synthetase: DV702_13910.
* Selenite => Hydrogen selenide. Hydrogen selenide + 3 NADP+ + 3 H2O <=> Selenite + 3 NADPH + 5 H+ (R03596, EC 1.8.1.9). Catalysed by thioredoxin reductase (NADPH): trxB (DV702_09075).
* Methylselenic acid => Methaneselenol. 2 NADPH + 2 H+ + Methylselenic acid <=> 2 NADP+ + 2 H2O + Methaneselenol (R09372, EC 1.8.1.9). Catalysed by thioredoxin reductase (NADPH): trxB.
